One subsystem of 180_genome (pavan-kumar-s/community_modelling), a genome-scale metabolic model of an organism or community that the file does not name: 4 reactions and 4 genes.

1. (S)-3-hydroxy-3-methylglutaryl-CoA acetoacetate-lyase (acetyl-CoA-forming), EC 4.1.3.4
   HMG-CoA => Acetyl-CoA + Acetoacetate  (cytosol)

2. Acetyl-CoA:acetyl-CoA C-acetyltransferase, EC 2.3.1.16, 2.3.1.9
   2 Acetyl-CoA <=> CoA + Acetoacetyl-CoA  (cytosol)
   Genes: NODE_1_477156_478352 or NODE_1_1664651_1663479

3. butanoyl-CoA:acetyl-CoA C-butanoyltransferase, EC 2.3.1.9, 2.3.1.16
   Acetyl-CoA + Butyryl-CoA <=> CoA + 3-Oxohexanoyl-CoA  (cytosol)
   Genes: NODE_1_1664645_1663482 or NODE_1_477156_478349

4. 3-hydroxy-3-(4-methylpent-3-en-1-yl)glutaryl-CoA acetate-lyase (7-methyl-3-oxooct-6-enoyl-CoA-forming), EC 4.1.3.4
   3-Hydroxy-3-(4-methylpent-3-en-1-yl)glutaryl-CoA <=> Acetate + 7-Methyl-3-oxo-6-octenoyl-CoA  (cytosol)

Subsystem: ketogenesis